AGORA2 Enterococcus faecalis T20: Butanoate metabolism
Organism: Enterococcus faecalis T20
3 reactions and 2 genes.

1. acetolactate decarboxylase (ACLDC), EC 4.1.1.5
   (S)-2-Acetolactate + H+ → (R)-Acetoin + CO2  (cytosol)
   Genes: WMA_RS08070
   MetaNetX MNXR79588

2. acetoin dehydrogenase complex (ACTNDH), EC 2.3.1.190
   (R)-Acetoin + CoA + NAD+ ⇌ Acetaldehyde + Acetyl-CoA + H+ + NADH  (cytosol)
   MetaNetX MNXR9077

3. Butyrate kinase, reversible (BUTKr), EC 2.7.2.7
   ATP + Butyrate ⇌ ADP + Butanoyl phosphate  (cytosol)
   Genes: WMA_RS09925
   MetaNetX MNXR6040

Genes: WMA_RS08070, WMA_RS09925